One subsystem of Model Exported from COBRA Toolbox (emilpaulitz/PCM), a genome-scale metabolic model of an organism or community that the file does not name: 13 reactions and 7 genes.

1. 1-(5-phospho-D-ribosyl)-ATP:diphosphate phospho-alpha-D-ribosyl-transferase, EC 2.4.2.17
   Diphosphate, Pyrophosphate + 1-(5-Phospho-D-ribosyl)-ATP + 3.83107 prot_G00311 → Adenosine 5-triphosphate + 6 H+, proton + 5-Phosphoribosyl 1-pyrophosphate  (chloroplast)
   Genes: ATBla_1_1G18680

2. 1-(5-phospho-D-ribosyl)-ATP:diphosphate phospho-alpha-D-ribosyl-transferase (reversible), EC 2.4.2.17
   Adenosine 5-triphosphate + 6 H+, proton + 5-Phosphoribosyl 1-pyrophosphate + 3.83107 prot_G00311 → Diphosphate, Pyrophosphate + 1-(5-Phospho-D-ribosyl)-ATP  (chloroplast)
   Genes: ATBla_1_1G18680

3. 1-(5-phospho-D-ribosyl)-ATP:diphosphate phospho-alpha-D-ribosyl-transferase, EC 2.4.2.17
   Diphosphate, Pyrophosphate + 1-(5-Phospho-D-ribosyl)-ATP + 3.81389 prot_G00387 → Adenosine 5-triphosphate + 6 H+, proton + 5-Phosphoribosyl 1-pyrophosphate  (chloroplast)
   Genes: ATBla_1_1G52210

4. 1-(5-phospho-D-ribosyl)-ATP:diphosphate phospho-alpha-D-ribosyl-transferase (reversible), EC 2.4.2.17
   Adenosine 5-triphosphate + 6 H+, proton + 5-Phosphoribosyl 1-pyrophosphate + 3.81389 prot_G00387 → Diphosphate, Pyrophosphate + 1-(5-Phospho-D-ribosyl)-ATP  (chloroplast)
   Genes: ATBla_1_1G52210

5. Phosphoribosyl-ATP pyrophosphohydrolase, EC 3.6.1.31
   H2O, water + 1-(5-Phospho-D-ribosyl)-ATP + 0.0140483 prot_G00120 → Diphosphate, Pyrophosphate + 3 H+, proton + Phosphoribosyl-AMP  (chloroplast)
   Genes: ATBla_1_1G38460

6. 5-Amino-2-oxopentanoate:2-oxoglutarate aminotransferase, EC 2.6.1.9
   alpha-Ketoglutarate, 2-Oxoglutarate + H+, proton + L-Histidinol phosphate + 0.0254903 prot_G01452 → Glutamate + 3-(Imidazol-4-yl)-2-oxopropyl phosphate  (chloroplast)
   Genes: ATBla_1_5G18720

7. 5-Amino-2-oxopentanoate:2-oxoglutarate aminotransferase (reversible), EC 2.6.1.9
   Glutamate + 3-(Imidazol-4-yl)-2-oxopropyl phosphate + 0.00350287 prot_G01452 → alpha-Ketoglutarate, 2-Oxoglutarate + H+, proton + L-Histidinol phosphate  (chloroplast)
   Genes: ATBla_1_5G18720

8. L-histidinol-phosphate phosphohydrolase, EC 3.1.3.15
   H2O, water + L-Histidinol phosphate + 0.44804 prot_standard → Orthophosphate + 2 H+, proton + L-histidinol  (chloroplast)

9. 1-(5-phospho-D-ribosyl)-AMP 1,6-hydrolase, EC 3.5.4.19
   H2O, water + Phosphoribosyl-AMP + 0.745932 prot_G00120 → 5-(5-Phospho-D-ribosylaminoformimino)-1-(5-phosphoribosyl)-imidazole-4-carboxamide  (chloroplast)
   Genes: ATBla_1_1G38460

10. N-(5'-phospho-D-ribosylformimino)-5-amino-1- (5''-phospho-D-ribosyl)-4-imidazolecarboxamide ketol-isomerase;, EC 5.3.1.16
   5-(5-Phospho-D-ribosylaminoformimino)-1-(5-phosphoribosyl)-imidazole-4-carboxamide + 0.44804 prot_standard → N-(5'-Phospho-D-1'-ribulosylformimino)-5-amino-1-(5''-phospho-D-ribosyl)-4-imidazolecarboxamide  (chloroplast)

11. 5-[(5-phospho-1-deoxy-D-ribulos-1-ylamino)methylideneamino]-1-(5-phospho-beta-D-ribosyl)imidazole-4-carboxamide D-erythro-1-(imidazol-4-yl)glycerol 3-phosphate-lyase (L-glutamine-hydrolysing; 5-amino-1-(5-phospho-beta-D-ribosyl)imidazole-4-carboxamide-forming), EC 4.3.2.10
   Glutamine + N-(5'-Phospho-D-1'-ribulosylformimino)-5-amino-1-(5''-phospho-D-ribosyl)-4-imidazolecarboxamide + 1.81741 prot_G00990 → Glutamate + 3 H+, proton + D-erythro-1-(Imidazol-4-yl)glycerol 3-phosphate + 5-amino-1-(5-phospho-D-ribosyl)imidazole-4-carboxamide  (chloroplast)
   Genes: ATBla_1_4G33800

12. D-erythro-1-(Imidazol-4-yl)glycerol 3-phosphate hydro-lyase, EC 4.2.1.19
   D-erythro-1-(Imidazol-4-yl)glycerol 3-phosphate + 0.00811194 prot_G00690 → H2O, water + 3-(Imidazol-4-yl)-2-oxopropyl phosphate  (chloroplast)
   Genes: ATBla_1_3G31670

13. D-erythro-1-(Imidazol-4-yl)glycerol 3-phosphate hydro-lyase, EC 4.2.1.19
   D-erythro-1-(Imidazol-4-yl)glycerol 3-phosphate + 0.00682722 prot_G00992 → H2O, water + 3-(Imidazol-4-yl)-2-oxopropyl phosphate  (chloroplast)
   Genes: ATBla_1_4G21820

Subsystem: MetaCyc:L-histidine biosynthesis